One subsystem of Path2Models BMID000000142084, a genome-scale metabolic model of Burkholderia sp. KJ006: 28 reactions and 78 genes.
The model assigns no subsystems; reactions are grouped by the KEGG pathway of their KEGG reaction, so a group may be only a fragment of its pathway. Arrows are two-way because the pipeline did not curate directions.

1. Succinate:CoA ligase (ADP-forming), EC 6.2.1.4, 6.2.1.5
   ADP + phosphate + succinyl-CoA(5-) <-> CoA + succinate(2-) + ATP  (intracellular)
   Genes: MYA_2412 or MYA_2413

2. Succinate:(acceptor) oxidoreductase, EC 1.3.5.1, 1.3.99.1
   H(+) + succinate(2-) + FAD <-> H(+) + FADH2 + fumarate(2-)  (intracellular)
   Genes: MYA_4053 or MYA_4054 or MYA_4055 or MYA_4056 or MYA_5334

3. (S)-malate hydro-lyase (fumarate-forming), EC 4.2.1.2
   H2O + fumarate(2-) <-> (S)-malate  (intracellular)
   Genes: MYA_0982 or MYA_1987

4. (S)-malate:NAD+ oxidoreductase, EC 1.1.1.299, 1.1.1.37, 1.1.1.38
   H(+) + NADH(2-) + oxaloacetate <-> NAD(+) + (S)-malate  (intracellular)
   Genes: MYA_3423 or MYA_4051

5. succinyl-CoA:malate CoA-transferase, EC 2.8.3.-
   succinyl-CoA(5-) + (S)-malate <-> (S)-malyl-CoA + succinate(2-)  (intracellular)
   Genes: MYA_2412 or MYA_2413

6. (S)-3-Hydroxybutanoyl-CoA:NAD+ oxidoreductase, EC 1.1.1.157, 1.1.1.211, 1.1.1.35
   H(+) + NADH(2-) + acetoacetyl-CoA(4-) <-> (S)-3-hydroxybutanoyl-CoA(4-) + NAD(+)  (intracellular)
   Genes: MYA_1706 or MYA_2477 or MYA_2637 or MYA_3010 or MYA_4149 or MYA_5198

7. (S)-3-Hydroxybutanoyl-CoA hydro-lyase, EC 4.2.1.-, 4.2.1.116, 4.2.1.17, 4.2.1.55
   H2O + crotonoyl-CoA(4-) <-> (S)-3-hydroxybutanoyl-CoA(4-)  (intracellular)
   Genes: MYA_0457 or MYA_2671 or MYA_4664

8. 5-methyltetrahydrofolate:NAD+ oxidoreductase, EC 1.5.1.20
   H(+) + NADH(2-) + (6R)-5,10-methylenetetrahydrofolate <-> 5-methyltetrahydrofolate(2-) + NAD(+)  (intracellular)
   Genes: MYA_0198

9. isocitrate hydro-lyase (cis-aconitate-forming), EC 4.2.1.3
   H2O + cis-aconitate(3-) <-> isocitrate(3-)  (intracellular)
   Genes: MYA_3313 or MYA_4047 or MYA_5230

10. Isocitrate:NADP+ oxidoreductase (decarboxylating), EC 1.1.1.42
   CO(2) + 2-oxoglutarate + NADPH <-> NADP(+) + isocitrate(3-)  (intracellular)
   Genes: MYA_2288 or MYA_2289

11. 3-hydroxypropionate:NADP+ oxidoreductase, EC 1.1.1.-, 1.1.1.298
   H(+) + 3-oxopropanoate + NADPH <-> NADP(+) + 3-hydroxypropanoate  (intracellular)
   Genes: MYA_0688

12. 3-oxopropanoate:NADP+ oxidoreductase (CoA-malonylating), EC 1.2.1.-, 1.2.1.18, 1.2.1.75
   H(+) + malonyl-CoA(5-) + NADPH <-> CoA + 3-oxopropanoate + NADP(+)  (intracellular)
   Genes: MYA_1264 or MYA_2949 or MYA_4356 or MYA_4614

13. 5,10-methylenetetrahydrofolate:NADP+ oxidoreductase, EC 1.5.1.5
   (6R)-5,10-methylenetetrahydrofolate + NADP(+) <-> (6R)-5,10-methenyltetrahydrofolate + NADPH  (intracellular)
   Genes: MYA_1925

14. 5,10-Methenyltetrahydrofolate 5-hydrolase (decyclizing), EC 3.5.4.9, 6.3.4.3
   H2O + (6R)-5,10-methenyltetrahydrofolate <-> H(+) + 10-formyltetrahydrofolate(2-)  (intracellular)
   Genes: MYA_1925

15. Formate:tetrahydrofolate ligase (ADP-forming), EC 3.5.4.9, 6.3.4.3
   ATP + formate + (6S)-5,6,7,8-tetrahydrofolate <-> 10-formyltetrahydrofolate(2-) + ADP + phosphate  (intracellular)
   Genes: MYA_0600 or MYA_2116 or MYA_2275

16. formate:NADP+ oxidoreductase, EC 1.2.1.2, 1.2.1.43
   formate + NADP(+) <-> CO(2) + NADPH  (intracellular)
   Genes: MYA_0922 or MYA_0923 or MYA_0924 or MYA_0925 or MYA_4669 or MYA_4670 or MYA_4671

17. phosphate:oxaloacetate carboxy-lyase (adding phosphate;phosphoenolpyruvate-forming), EC 4.1.1.31
   H(+) + oxaloacetate + phosphate <-> CO(2) + H2O + phosphoenolpyruvate  (intracellular)
   Genes: MYA_2198 or MYA_4216

18. pyruvate:ferredoxin 2-oxidoreductase (CoA-acetylating), EC 1.2.7.-, 1.2.7.1
   H(+) + CO(2) + reduced ferredoxin + acetyl-CoA(4-) <-> CoA + oxidized ferredoxin + pyruvate  (intracellular)
   Genes: MYA_1348 or MYA_1630 or MYA_1631 or MYA_1632 or MYA_1919 or MYA_1921 or MYA_1922 or MYA_5036 or MYA_5037 or MYA_5038

19. 2-oxoglutarate:ferredoxin oxidoreductase (decarboxylating), EC 1.2.7.3
   2 H(+) + CO(2) + 2 reduced ferredoxin + succinyl-CoA(5-) <-> CoA + 2 oxidized ferredoxin + 2-oxoglutarate  (intracellular)
   Genes: MYA_1346 or MYA_1347 or MYA_1348 or MYA_1919 or MYA_5036

20. ATP:pyruvate,water phosphotransferase, EC 2.7.9.2
   H2O + pyruvate + ATP <-> 2 H(+) + AMP + phosphoenolpyruvate + phosphate  (intracellular)
   Genes: MYA_1785 or MYA_2391

21. citrate hydro-lyase (cis-aconitate-forming), EC 4.2.1.3, 4.2.1.4
   H2O + cis-aconitate(3-) <-> citrate  (intracellular)
   Genes: MYA_3313 or MYA_4047 or MYA_5230

22. acetyl-CoA:oxaloacetate C-acetyltransferase [(pro-S)-carboxymethyl-forming, ADP-phosphorylating], EC 2.3.3.8, 4.1.3.6
   CoA + citrate + ATP <-> acetyl-CoA(4-) + oxaloacetate + ADP + phosphate  (intracellular)
   Genes: MYA_2297 or MYA_4058 or MYA_4050

23. Acetate:CoA ligase (AMP-forming), EC 6.2.1.1
   diphosphate(3-) + AMP + acetyl-CoA(4-) <-> CoA + acetate + ATP  (intracellular)
   Genes: MYA_1983 or MYA_2950 or MYA_5107 or MYA_5963

24. ATP:acetate phosphotransferase, EC 2.7.2.1, 2.7.2.15
   acetyl phosphate(2-) + ADP <-> acetate + ATP  (intracellular)
   Genes: MYA_4978 or MYA_5691

25. Acetyl-CoA:acetyl-CoA C-acetyltransferase, EC 2.3.1.16, 2.3.1.9
   CoA + acetoacetyl-CoA(4-) <-> 2 acetyl-CoA(4-)  (intracellular)
   Genes: MYA_0455 or MYA_1705 or MYA_2534 or MYA_3697 or MYA_5109

26. acetyl-CoA:phosphate acetyltransferase, EC 2.3.1.8
   CoA + acetyl phosphate(2-) <-> acetyl-CoA(4-) + phosphate  (intracellular)
   Genes: MYA_4979

27. Acetyl-CoA:carbon-dioxide ligase (ADP-forming), EC 6.4.1.2
   H(+) + malonyl-CoA(5-) + ADP + phosphate <-> acetyl-CoA(4-) + ATP + bicarbonate  (intracellular)
   Genes: MYA_0520 or MYA_0521 or MYA_1860 or MYA_3513 or MYA_4694

28. 3-Hydroxypropionyl-CoA hydro-lyase, EC 4.2.1.116, 4.2.1.17
   H2O + acryloyl-CoA(4-) <-> 3-hydroxypropanoyl-CoA(4-)  (intracellular)
   Genes: MYA_0457 or MYA_2671

Subsystem: Carbon fixation pathways in prokaryotes